AGORA 1.03 Bacteroides ovatus SD CC 2a: Nucleotide interconversion
Organism: Bacteroides ovatus SD CC 2a
63 reactions and 33 genes.

1. 2,3-Cyclic UMP 3-nucleotidohydrolase (23PDE2)
   2,3-cyclic UMP(1-) + H2O => 3-UMP(2-) + H+  (cytosol)
   Genes: 702444.3.peg.3994 or 702444.3.peg.906

2. 2,3-Cyclic CMP 3-nucleotidohydrolase (23PDE4)
   2,3-Cyclic CMP + H2O => 3-cmp + H+  (cytosol)
   Genes: 702444.3.peg.3994 or 702444.3.peg.906

3. 2,3-Cyclic AMP 3-nucleotidohydrolase (23PDE7)
   2,3-Cyclic AMP + H2O => 3-AMP(2-) + H+  (cytosol)
   Genes: 702444.3.peg.3994 or 702444.3.peg.906

4. 2,3-Cyclic GMP 3-nucleotidohydrolase (23PDE9)
   2,3-Cyclic GMP + H2O => 3-GMP + H+  (cytosol)
   Genes: 702444.3.peg.3994 or 702444.3.peg.906

5. Adenylate Kinase (ADK1), EC 2.7.4.3
   AMP + ATP <=> 2 ADP  (cytosol)
   Genes: 702444.3.peg.2906

6. Adentylate Kinase (GTP) (ADK3), EC 2.7.4.10, 2.7.4.4
   AMP + GTP <=> ADP + GDP  (cytosol)
   Genes: 702444.3.peg.2906

7. ADPribose Diphosphatase (ADPRDP), EC 3.6.1.13
   ADPribose + H2O => AMP + 2 H+ + alpha-D-Ribose 5-phosphate  (cytosol)
   Genes: 702444.3.peg.1604

8. Adenylyl-Selenate Kinase (ADSELK), EC 2.7.1.25
   Adenylylselenate + ATP => 3-Phosphoadenylylselenate + ADP + H+  (cytosol)
   Genes: 702444.3.peg.725

9. Adenylosuccinate Synthase (ADSS), EC 6.3.4.4
   L-aspartate(1-) + GTP + IMP => N6-(1,2-Dicarboxyethyl)-AMP + GDP + 2 H+ + phosphate  (cytosol)
   Genes: 702444.3.peg.1612

10. AMP nucleosidase (AMPN), EC 3.2.2.4
   AMP + H2O => Adenine + alpha-D-Ribose 5-phosphate  (cytosol)
   Genes: 702444.3.peg.399

11. Purine-Nucleoside Phosphorylase (Adenosine) (PUNP1), EC 2.4.2.1
   Adenosine + phosphate <=> Adenine + alpha-D-Ribose 1-phosphate  (cytosol)
   Genes: 702444.3.peg.4094 or 702444.3.peg.4341

12. Purine-Nucleoside Phosphorylase (Xanthosine) (PUNP7), EC 2.4.2.-, 2.4.2.1
   phosphate + xanthosine <=> alpha-D-Ribose 1-phosphate + Xanthine  (cytosol)
   Genes: 702444.3.peg.4094 or 702444.3.peg.4341

13. 3, 5-Bisphosphate Nucleotidase (BPNT), EC 3.1.3.7, 3.1.3.97
   H2O + adenosine 3,5-bismonophosphate(4-) => AMP + phosphate  (cytosol)
   Genes: 702444.3.peg.723

14. ATPcytidine 5-Phosphotransferase (CYTDK1), EC 2.7.1.213, 2.7.1.48
   ATP + Cytidine => ADP + CMP + H+  (cytosol)
   Genes: 702444.3.peg.3628 or 702444.3.peg.4225

15. cytidine kinase (GTP) (CYTDK2), EC 2.7.1.213, 2.7.1.48
   Cytidine + GTP => CMP + GDP + H+  (cytosol)
   Genes: 702444.3.peg.3628 or 702444.3.peg.4225

16. Cytidylate Kinase (CMP) (CYTK1), EC 2.7.4.14, 2.7.4.25
   ATP + CMP <=> ADP + CDP  (cytosol)
   Genes: 702444.3.peg.1089 and 702444.3.peg.3404

17. adenylate kinase (CTP) (ADK5)
   AMP + CTP <=> ADP + CDP  (cytosol)
   Genes: 702444.3.peg.2906

18. Nucleoside-Diphosphate Kinase (ATP:CDP) (NDPK3), EC 2.7.4.6
   ATP + CDP <=> ADP + CTP  (cytosol)
   Genes: 702444.3.peg.3105

19. ribonucleoside-triphosphate reductase (CTP) (RNTR3), EC 1.17.4.2
   CTP + Reduced thioredoxin => dCTP + H2O + Oxidized thioredoxin  (cytosol)
   Genes: 702444.3.peg.926

20. adenylate kinase (dCTP) (ADK8)
   AMP + dCTP <=> ADP + dCDP  (cytosol)
   Genes: 702444.3.peg.2906

21. Cytidylate Kinase (dCMP) (CYTK2), EC 2.7.4.13, 2.7.4.14, 2.7.4.25
   ATP + dCMP <=> ADP + dCDP  (cytosol)
   Genes: 702444.3.peg.1089 and 702444.3.peg.3404

22. Nucleoside-Diphosphate Kinase (ATP:dCDP) (NDPK7), EC 2.7.4.6
   ATP + dCDP <=> ADP + dCTP  (cytosol)
   Genes: 702444.3.peg.3105

23. Deoxyguanylate Kinase (dGMP:ATP) (DGK1), EC 2.7.4.12, 2.7.4.13, 2.7.4.8
   ATP + dGMP <=> ADP + dGDP  (cytosol)
   Genes: 702444.3.peg.4496

24. adenylate kinase (dGTP) (ADK9)
   AMP + dGTP <=> ADP + dGDP  (cytosol)
   Genes: 702444.3.peg.2906

25. Nucleoside-Diphosphate Kinase (ATP:dGDP) (NDPK5), EC 2.7.4.6
   ATP + dGDP <=> ADP + dGTP  (cytosol)
   Genes: 702444.3.peg.3105

26. Nucleoside triphosphate tripolyhydrolase (NTPTP1), EC 3.1.5.1
   dGTP + H2O => Deoxyguanosine + triphosphate(5-)  (cytosol)
   Genes: 702444.3.peg.3009 or 702444.3.peg.3304

27. adenylate kinase (Inorganic triphosphate) (ADK2), EC 2.7.4.3
   AMP + triphosphate(5-) <=> ADP + Diphosphate  (cytosol)
   Genes: 702444.3.peg.2906

28. Deoxyuridine Kinase (ATP:Deoxyuridine) (DURIK1), EC 2.7.1.145, 2.7.1.21
   ATP + Deoxyuridine => ADP + dUMP + H+  (cytosol)
   Genes: 702444.3.peg.2838

29. Thymidylate Synthase (TMDS), EC 2.1.1.45
   dUMP + 5,10-Methylenetetrahydrofolate => 7,8-Dihydrofolate + dTMP  (cytosol)
   Genes: 702444.3.peg.1742 and 702444.3.peg.3391

30. DTMP Kinase (DTMPK), EC 2.7.4.12, 2.7.4.13, 2.7.4.9
   ATP + dTMP => ADP + dTDP  (cytosol)

31. adenylate kinase (dTTP) (ADK10)
   AMP + dTTP <=> ADP + dTDP  (cytosol)
   Genes: 702444.3.peg.2906

32. Nucleoside-Diphosphate Kinase (ATP:dTDP) (NDPK4), EC 2.7.4.6
   ATP + dTDP <=> ADP + dTTP  (cytosol)
   Genes: 702444.3.peg.3105

33. ATP:dUMP Phosphotransferase (URIDK3)
   ATP + dUMP <=> ADP + dUDP  (cytosol)
   Genes: 702444.3.peg.3973

34. adenylate kinase (dUTP) (ADK11)
   AMP + dUTP <=> ADP + dUDP  (cytosol)
   Genes: 702444.3.peg.2906

35. Nucleoside-Diphosphate Kinase (ATP:dUDP) (NDPK6), EC 2.7.4.6
   ATP + dUDP <=> ADP + dUTP  (cytosol)
   Genes: 702444.3.peg.3105

36. Deoxyuridine Phosphorylase (DURIPP), EC 2.4.2.1, 2.4.2.2, 2.4.2.3
   Deoxyuridine + phosphate <=> 2-Deoxy-D-ribose 1-phosphate + uracil  (cytosol)
   Genes: 702444.3.peg.4094 or 702444.3.peg.4341

37. IMP Dehydrogenase (IMPD), EC 1.1.1.205
   H2O + IMP + NAD+ => H+ + NADH + Xanthosine 5-phosphate  (cytosol)
   Genes: 702444.3.peg.2010

38. GMP Synthase (GMPS2), EC 6.3.5.2
   ATP + L-glutamine + H2O + Xanthosine 5-phosphate => AMP + L-glutamate(1-) + GMP + 2 H+ + Diphosphate  (cytosol)
   Genes: 702444.3.peg.2229 or 702444.3.peg.3823

39. Guanylate Kinase (GMP:ATP) (GK1), EC 2.7.4.8
   ATP + GMP <=> ADP + GDP  (cytosol)
   Genes: 702444.3.peg.4496

40. guanylate kinase (GMPdATP) (GK2), EC 2.7.4.8
   dATP + GMP <=> dADP + GDP  (cytosol)
   Genes: 702444.3.peg.4496

41. adenylate kinase (dATP) (ADK7)
   AMP + dATP <=> ADP + dADP  (cytosol)
   Genes: 702444.3.peg.2906

42. Nucleoside-Diphosphate Kinase (ATP:dADP) (NDPK8), EC 2.7.4.6
   ATP + dADP <=> ADP + dATP  (cytosol)
   Genes: 702444.3.peg.3105

43. ATP:AMP Phosphotransferase Ec:2.7.4.11 (r0345)
   ATP + dAMP(2-) <=> ADP + dADP  (cytosol)
   Genes: 702444.3.peg.2906

44. 5-Nucleotidase (GMP) (NTD9), EC 3.1.3.5
   GMP + H2O => Guanosine + phosphate  (cytosol)
   Genes: (702444.3.peg.2615 and 702444.3.peg.2616) or 702444.3.peg.3994

45. 5-Nucleotidase (XMP) (NTD10), EC 3.1.3.5
   H2O + Xanthosine 5-phosphate => phosphate + xanthosine  (cytosol)
   Genes: (702444.3.peg.2615 and 702444.3.peg.2616) or 702444.3.peg.3994

46. Nucleoside-Diphosphate Kinase (ATP:GDP) (NDPK1), EC 2.7.4.6
   ATP + GDP <=> ADP + GTP  (cytosol)
   Genes: 702444.3.peg.3105

47. Nucleoside-Diphosphate Kinase (ATP:UDP) (NDPK2), EC 2.7.4.6
   ATP + UDP <=> ADP + UTP  (cytosol)
   Genes: 702444.3.peg.3105

48. CTP Synthase (NH3) (CTPS1), EC 6.3.4.2
   ATP + Ammonium + UTP => ADP + CTP + 2 H+ + phosphate  (cytosol)
   Genes: 702444.3.peg.212

49. UTPcytidine 5-phosphotransferase (CYTDK4)
   Cytidine + UTP => CMP + H+ + UDP  (cytosol)
   Genes: 702444.3.peg.3628 or 702444.3.peg.4225

50. ribonucleoside-triphosphate reductase (UTP) (RNTR4), EC 1.17.4.2
   Reduced thioredoxin + UTP => dUTP + H2O + Oxidized thioredoxin  (cytosol)
   Genes: 702444.3.peg.926

51. Uridine triphosphate:AMP phosphotransferase (UTPATPT)
   AMP + UTP <=> ADP + UDP  (cytosol)
   Genes: 702444.3.peg.2906

52. 5-Nucleotidase (dAMP) (NTD6), EC 3.1.3.5, 3.1.3.89
   dAMP(2-) + H2O => 2-deoxyadenosine + phosphate  (cytosol)
   Genes: (702444.3.peg.2615 and 702444.3.peg.2616) or 702444.3.peg.3994

53. 5-Nucleotidase (AMP) (NTD7), EC 3.1.3.5
   AMP + H2O => Adenosine + phosphate  (cytosol)
   Genes: (702444.3.peg.2615 and 702444.3.peg.2616) or 702444.3.peg.3994

54. 5-Nucleotidase (dGMP) (NTD8), EC 3.1.3.5, 3.1.3.89
   dGMP + H2O => Deoxyguanosine + phosphate  (cytosol)
   Genes: (702444.3.peg.2615 and 702444.3.peg.2616) or 702444.3.peg.3994

55. guanosine-3,5-bis(diphosphate) 3-diphosphatase (PPGPPDP), EC 3.1.7.2
   H2O + Guanosine 3,5-bis(diphosphate) => GDP + Diphosphate  (cytosol)
   Genes: 702444.3.peg.2757 and 702444.3.peg.2758

56. ribonucleoside-triphosphate reductase (ATP) (RNTR1), EC 1.17.4.2
   ATP + Reduced thioredoxin => dATP + H2O + Oxidized thioredoxin  (cytosol)
   Genes: 702444.3.peg.926

57. ribonucleoside-triphosphate reductase (GTP) (RNTR2), EC 1.17.4.2
   GTP + Reduced thioredoxin => dGTP + H2O + Oxidized thioredoxin  (cytosol)
   Genes: 702444.3.peg.926

58. Sulfate Adenylyltransferase (SADT), EC 2.7.7.4
   ATP + H+ + sulfate => 5-adenylyl sulfate(2-) + Diphosphate  (cytosol)
   Genes: 702444.3.peg.726 and 702444.3.peg.727

59. Adenylyl-Sulfate Kinase (ADSK), EC 2.7.1.25
   5-adenylyl sulfate(2-) + ATP => ADP + H+ + Phosphoadenosine phosphosulfate  (cytosol)
   Genes: 702444.3.peg.725

60. Thymidine Kinase (ATP:Thymidine) (TMDK1), EC 2.7.1.145, 2.7.1.21
   ATP + Thymidine => ADP + dTMP + H+  (cytosol)
   Genes: 702444.3.peg.2838

61. UMP Kinase (UMPK), EC 2.7.4.14, 2.7.4.22, 2.7.4.4
   ATP + UMP <=> ADP + UDP  (cytosol)
   Genes: 702444.3.peg.3973

62. ITPcytidine 5-phosphotransferase (CYTDK3)
   Cytidine + ITP(3-) => CMP + H+ + IDP(3-)  (cytosol)
   Genes: 702444.3.peg.1089 and 702444.3.peg.3404

63. Nucleoside-Diphosphate Kinase (ATP:IDP) (NDPK9), EC 2.7.4.6
   ATP + IDP(3-) <=> ADP + ITP(3-)  (cytosol)
   Genes: 702444.3.peg.3105

Genes: 702444.3.peg.3994, 702444.3.peg.906, 702444.3.peg.2906, 702444.3.peg.1604, 702444.3.peg.725, 702444.3.peg.1612, 702444.3.peg.399, 702444.3.peg.723, 702444.3.peg.212, 702444.3.peg.3628, 702444.3.peg.4225, 702444.3.peg.1089, 702444.3.peg.3404, 702444.3.peg.4496, 702444.3.peg.2838, 702444.3.peg.4094, 702444.3.peg.4341, 702444.3.peg.2229, 702444.3.peg.3823, 702444.3.peg.2010, 702444.3.peg.3105, 702444.3.peg.2615, 702444.3.peg.2616, 702444.3.peg.3009, 702444.3.peg.3304, 702444.3.peg.2757, 702444.3.peg.2758, 702444.3.peg.926, 702444.3.peg.726, 702444.3.peg.727, 702444.3.peg.1742, 702444.3.peg.3391, 702444.3.peg.3973